645127.4 (emmamglass/ProbioticsAndWomensHealth): Taurine and hypotaurine metabolism
Organism: Corynebacterium kroppenstedtii DSM 44385
4 reactions and 4 genes.
The model file names no subsystems; reactions are grouped by the subsystem or pathway that their identifiers have in BiGG, VMH, KEGG or MetaCyc, so a group may be only a fragment of its pathway.
Identifiers like ckp:ckrop_1248 are KEGG genes, often of other species, which seem to stand in for this genome's matching genes.

1. (5-L-Glutamyl)-Peptide:Taurine 5-Glutamyltransferase, EC 2.3.2.2
   Taurine + (5-L-Glutamyl)-peptide ⇌ 5-Glutamyl-taurine + Peptide  (cytosol)
   Genes: ckp:ckrop_1248

2. Acetate Kinase (Ec:2.7.2.1), EC 2.7.2.15
   ATP + Acetate ⇌ ADP + Acetylphosphate  (cytosol)
   Genes: ckp:ckrop_1686

3. Acetyl-Coa:Phosphate Acetyltransferase, EC 2.3.1.8
   Phosphate + Acetyl-CoA ⇌ CoA + Acetylphosphate  (cytosol)
   Genes: ckp:ckrop_1687

4. Taurine:2-oxoglutarate aminotransferase, EC 2.6.1.55
   2-Oxoglutarate + Taurine ⇌ Sulfoacetaldehyde + L-Glutamate  (cytosol)
   Genes: ckp:ckrop_0211